One subsystem of AGORA2 Acinetobacter radioresistens NIPH 2130, a genome-scale metabolic model of Acinetobacter radioresistens NIPH 2130, version 2.01: 35 reactions and 21 genes.

reaction | equation | compartment | EC | gene rule | PMID
R07384 | CMP + 2 H+ + Plasmenylethanolamine <=> 1-Alkenyl-2-acylglycerol + CDP-ethanolamine(1-) | cytosol | - | g.31202.CDS.1787 | -
Ethanolamine ammonia-lyase | Ethanolamine => Acetaldehyde + Ammonium | cytosol | 4.3.1.7 | g.31202.CDS.2626 or g.31202.CDS.2761 or g.31202.CDS.742 | -
Ethanolamine phosphorylase | Ethanolamine + phosphate => (2-Aminoethyl)phosphonate + Hydrogen peroxide | cytosol | 4.99.1.- | g.31202.CDS.313 | -
glucosamine-1-phosphate N-acetyltransferase | Acetyl-CoA + D-Glucosamine 1-phosphate => N-Acetyl-D-glucosamine 1-phosphate + CoA + H+ | cytosol | 2.3.1.157 | 1217674.3.1680_5_4.peg | -
glutamine synthetase (uaaAgld) | ATP + Ammonium + Undecaprenyl-diphospho-N-acetylmuramoyl-(N-acetylglucosamine)-L-alanyl-D-glutamyl-L-lysyl-D-alanyl-D-alanine => ADP + H+ + phosphate + Undecaprenyl-diphospho-N-acetylmuramoyl-(N-acetylglucosamine)-L-alanyl-D-glutaminyl-L-lysyl-D-alanyl-D-alanine | cytosol | 6.3.1.2 | g.31202.CDS.686 | -
Hexadecanoyl(palmitoyl)-glycerol-3-phosphate O-acyltransferase | Glycerol 3-phosphate + fa6coa,Iso-C16:0 CoA Isohexadecanoyl-CoA <=> 1-hexadecanoyl-sn-glycerol 3-phosphate + CoA | cytosol | - | g.31202.CDS.2518 | -
phosphoglucosamine mutase | D-Glucosamine 1-phosphate <=> D-Glucosamine 6-phosphate | cytosol | 5.4.2.10 | 1217674.3.1737_3.peg | -
Polyglycerol-phosphate alpha-glucosyltransferase | Prenol-45n teichoic acid + 45 UDPglucose <=> 45 H+ + Prenol-45n teichoic acid-glucose substituted + 45 UDP | cytosol | - | g.31202.CDS.1344 | -
Stearoyl-glycerol-3-phosphate O-acyltransferase | Glycerol 3-phosphate + Stearoyl-CoA (n-C18:0CoA) => 1-octadecanoyl-sn-glycerol 3-phosphate + CoA | cytosol | - | g.31202.CDS.2518 | -
Tetradecanoyl-CoA(myristoyl)-glycerol-3-phosphate O-acyltransferase | Glycerol 3-phosphate + Tetradecanoyl-CoA (n-C14:0CoA) <=> 1-tetradecanoyl-sn-glycerol 3-phosphate + CoA | cytosol | - | g.31202.CDS.2518 | -
DTDP-4-Dehydrorhamnose 3, 5-Epimerase | dTDP-4-dehydro-6-deoxy-alpha-D-glucose(2-) => dTDP-4-dehydro-6-deoxy-L-mannose(2-) | cytosol | 5.1.3.13 | - | -
Myristoyl-lipoteichoic acid synthesis n=24 linked glucose substituted | Myristoyllipoteichoic acid (n=24), linked, unsubstituted + 24 UDPglucose <=> 24 H+ + Myristoyllipoteichoic acid (n=24), linked, glucose substituted + 24 UDP | cytosol | - | g.31202.CDS.1344 | -
Palmitoyl-lipoteichoic acid synthesis n=24 linked glucose substituted | Palmitoyllipoteichoic acid (n=24), linked, unsubstituted + 24 UDPglucose <=> 24 H+ + Palmitoyllipoteichoic acid (n=24), linked, glucose substituted + 24 UDP | cytosol | - | g.31202.CDS.1344 | -
Stearoyl-lipoteichoic acsd synthesis n=24 linked glucose substituted | Stearoyllipoteichoic acid (n=24), linked, unsubstituted + 24 UDPglucose <=> 24 H+ + Stearoyllipoteichoic acid (n=24), linked, glucose substituted + 24 UDP | cytosol | - | g.31202.CDS.1344 | -
Anteisopentadecanoyl-lipoteichoic acid synthesis n=24 linked glucose substituted | Anteisopentadecanoyllipoteichoic acid (n=24), linked, unsubstituted + 24 UDPglucose <=> Anteisopentadecanoyllipoteichoic acid (n=24), linked, glucose substituted + 24 H+ + 24 UDP | cytosol | - | g.31202.CDS.1344 | -
Anteisoheptadecanoyl-lipoteichoic acid synthesis n=24 linked glucose substituted | Anteisoheptadecanoyllipoteichoic acid (n=24), linked, unsubstituted + 24 UDPglucose <=> Anteisoheptadecanoyllipoteichoic acid (n=24), linked, glucose substituted + 24 H+ + 24 UDP | cytosol | - | g.31202.CDS.1344 | -
Isotetradecanoyl-lipoteichoic acid synthesis n=24 linked glucose substituted | Isotetradecanoyllipoteichoic acid (n=24), linked, unsubstituted + 24 UDPglucose <=> 24 H+ + Isotetradecanoyllipoteichoic acid (n=24), linked, glucose substituted + 24 UDP | cytosol | - | g.31202.CDS.1344 | -
Isopentadecanoyl-lipoteichoic acid synthesis n=24 linked glucose substituted | Isopentadecanoyllipoteichoic acid (n=24), linked, unsubstituted + 24 UDPglucose <=> 24 H+ + Isopentadecanoyllipoteichoic acid (n=24), linked, glucose substituted + 24 UDP | cytosol | - | g.31202.CDS.1344 | -
Isohexadecanoyl-lipoteichoic acid synthesis n=24 linked glucose substituted | Isohexadecanoyllipoteichoic acid (n=24), linked, unsubstituted + 24 UDPglucose <=> 24 H+ + Isohexadecanoyllipoteichoic acid (n=24), linked, glucose substituted + 24 UDP | cytosol | - | g.31202.CDS.1344 | -
Isoheptadecanoyl-lipoteichoic acid synthesis n=24 linked glucose substituted | Isoheptadecanoyllipoteichoic acid (n=24), linked, unsubstituted + 24 UDPglucose <=> 24 H+ + Isoheptadecanoyllipoteichoic acid (n=24), linked, glucose substituted + 24 UDP | cytosol | - | g.31202.CDS.1344 | -
UDP-N-acetylenolpyruvoylglucosamine reductase | H+ + NADPH + UDP-N-acetyl-3-O-(1-carboxyvinyl)-D-glucosamine => NADP+ + UDP-N-acetylmuramate | cytosol | 1.1.1.158 | g.31202.CDS.2779 | -
UDP-N-acetylmuramoyl-L-alanine synthetase | L-alanine + ATP + UDP-N-acetylmuramate => ADP + H+ + phosphate + UDP-N-acetylmuramoyl-L-alanine | cytosol | 6.3.2.8 | g.31202.CDS.1547 | -
UDP-N-acetylmuramoyl-L-alanyl-D-glutamate synthetase | ATP + D-Glutamate + UDP-N-acetylmuramoyl-L-alanine => ADP + H+ + phosphate + UDP-N-acetylmuramoyl-L-alanyl-D-glutamate | cytosol | 6.3.2.9 | g.31202.CDS.1266 | -
UDP-N-acetylmuramoyl-L-alanyl-D-glutamyl-meso-2,6-diaminopimelate synthetase | meso-2,6-Diaminoheptanedioate + ATP + UDP-N-acetylmuramoyl-L-alanyl-D-glutamate => ADP + H+ + phosphate + UDP-N-acetylmuramoyl-L-alanyl-D-gamma-glutamyl-meso-2,6-diaminopimelate | cytosol | 6.3.2.13 | g.31202.CDS.1678 | -
UDP-N-acetylmuramoyl-L-alanyl-D-glutamyl-meso-2,6-diaminopimeloyl-D-alanyl-D-alanine synthetase | D-Alanyl-D-alanine + ATP + UDP-N-acetylmuramoyl-L-alanyl-D-gamma-glutamyl-meso-2,6-diaminopimelate => ADP + H+ + phosphate + UDP-N-acetylmuramoyl-L-alanyl-D-glutamyl-meso-2,6-diaminopimeloyl-D-alanyl-D-alanine | cytosol | 6.3.2.15 | g.31202.CDS.1813 | -
phospho-N-acetylmuramoyl-pentapeptide-transferase (meso-2,6-diaminopimelate) | Undecaprenyl phosphate + UDP-N-acetylmuramoyl-L-alanyl-D-glutamyl-meso-2,6-diaminopimeloyl-D-alanyl-D-alanine => Undecaprenyl-diphospho-N-acetylmuramoyl-L-alanyl-D-glutamyl-meso-2,6-diaminopimeloyl-D-alanyl-D-alanine + UMP | cytosol | 2.7.8.13 | g.31202.CDS.1787 | -
UDP-N-acetylglucosamine-N-acetylmuramyl-(pentapeptide)pyrophosphoryl-undecaprenol N-acetylglucosamine transferase | UDP-N-acetyl-alpha-D-glucosamine(2-) + Undecaprenyl-diphospho-N-acetylmuramoyl-L-alanyl-D-glutamyl-meso-2,6-diaminopimeloyl-D-alanyl-D-alanine => H+ + Undecaprenyl-diphospho-N-acetylmuramoyl-(N-acetylglucosamine)-L-ala-D-glu-meso-2,6-diaminopimeloyl-D-ala-D-ala + UDP | cytosol | 2.4.1.227 | g.31202.CDS.931 | -
glutamine synthetase (uaagmda) | ATP + Ammonium + Undecaprenyl-diphospho-N-acetylmuramoyl-(N-acetylglucosamine)-L-ala-D-glu-meso-2,6-diaminopimeloyl-D-ala-D-ala => ADP + H+ + phosphate + Undecaprenyl-diphospho-N-acetylmuramoyl-(N-acetylglucosamine)-L-alanyl-D-glutaminyl-meso-2,6-diaminopimeloyl-D-alanyl-D-alanine | cytosol | 6.3.1.2 | g.31202.CDS.686 | -
Peptidoglycan subunit synthesis | Peptidoglycan polymer (n-1 subunits) + H+ + Undecaprenyl-diphospho-N-acetylmuramoyl-(N-acetylglucosamine)-L-ala-D-glu-meso-2,6-diaminopimeloyl-D-ala-D-ala => Peptidoglycan polymer (n subunits) + CO2 + Undecaprenyl diphosphate | cytosol | - | g.31202.CDS.2069 or g.31202.CDS.1304 or g.31202.CDS.1260 | -
undecaprenyl-diphosphatase | H2O + Undecaprenyl diphosphate => H+ + phosphate + Undecaprenyl phosphate | cytosol | 3.6.1.27 | g.31202.CDS.2680 | -
phospho-N-acetylmuramoyl-pentapeptide-transferase (gamma-glutamate) | UDP-N-acetylmuramoyl-L-alanyl-gamma-D-glutamyl-L-lysyl-D-alanyl-D-alanine + Undecaprenyl phosphate => Undecaprenyl-diphospho-N-acetylmuramoyl-L-alanyl-gamma-D-glutamyl-L-lysyl-D-alanyl-D-alanine + UMP | cytosol | 2.7.8.13 | g.31202.CDS.1787 | -
UDP-N-acetylglucosamine-N-acetylmuramyl-(pentapeptide)pyrophosphoryl-undecaprenol N-acetylglucosamine transferase | Undecaprenyl-diphospho-N-acetylmuramoyl-L-alanyl-gamma-D-glutamyl-L-lysyl-D-alanyl-D-alanine + UDP-N-acetyl-alpha-D-glucosamine(2-) => H+ + Undecaprenyl-diphospho-N-acetylmuramoyl-(N-acetylglucosamine)-L-alanyl-gamma-D-glutamyl-L-lysyl-D-alanyl-D-alanine + UDP | cytosol | 2.4.1.227 | g.31202.CDS.931 | -
glutamine synthetase (uaaGgla) | ATP + Ammonium + Undecaprenyl-diphospho-N-acetylmuramoyl-(N-acetylglucosamine)-L-alanyl-gamma-D-glutamyl-L-lysyl-D-alanyl-D-alanine => ADP + H+ + phosphate + Undecaprenyl-diphospho-N-acetylmuramoyl-(N-acetylglucosamine)-L-alanyl-D-isoglutaminyl-L-lysyl-D-alanyl-D-alanine | cytosol | 6.3.1.2 | g.31202.CDS.686 | -
Undecaprenyl diphosphate synthase | Farnesyl diphosphate + 8 Isopentenyl diphosphate => 8 Diphosphate + Undecaprenyl diphosphate | cytosol | 2.5.1.31 | - | -
URFGTT | 2-Octaprenyl-6-methoxy-1,4-benzoquinone + S-Adenosyl-L-methionine => 2-Octaprenyl-3-methyl-6-methoxy-1,4-benzoquinone + S-Adenosyl-L-homocysteine + H+ | cytosol | 2.1.1.- | 1217674.3.1325_13.peg | -

Genes: g.31202.CDS.1787, g.31202.CDS.2626, g.31202.CDS.2761, g.31202.CDS.742, g.31202.CDS.313, 1217674.3.1680_5_4.peg, g.31202.CDS.686, g.31202.CDS.2518, g.31202.CDS.2069, g.31202.CDS.1304, g.31202.CDS.1260, 1217674.3.1737_3.peg, g.31202.CDS.1344, g.31202.CDS.1678, g.31202.CDS.931, g.31202.CDS.1266, g.31202.CDS.1547, g.31202.CDS.2779, g.31202.CDS.2680, g.31202.CDS.1813, 1217674.3.1325_13.peg

Subsystem: Cell wall biosynthesis